Glycolysis / Gluconeogenesis in an organism or community that the file does not name
Subsystem of SRR9275549.asm1 (Gibbons-Lab/2021_microbiome_course_data), a genome-scale metabolic model of an organism or community that the file does not name. It holds 29 reactions and 43 genes.
The model file names no subsystems; reactions are grouped by the subsystem or pathway that their identifiers have in BiGG, VMH, KEGG or MetaCyc, so a group may be only a fragment of its pathway.

1. Alcohol dehydrogenase (ethanol, NADP) (ALCD2y), EC 1.1.1.1, 1.1.1.184, 1.1.1.2, 1.1.1.21, 1.1.1.71
   Ethanol + NADP+ <-> Acetaldehyde + H+ + NADPH  (cytosol)
   Genes: k141_22_5 or k141_95_19

2. Enolase (ENO), EC 4.2.1.11
   D-Glycerate 2-phosphate <-> H2O + Phosphoenolpyruvate  (cytosol)
   Genes: k141_174_23

3. Pyruvate kinase (PYK), EC 2.7.1.40
   ADP + H+ + Phosphoenolpyruvate -> ATP + Pyruvate  (cytosol)
   Genes: k141_104_164 or k141_104_22

4. L-lactate dehydrogenase (LDH_L), EC 1.1.1.27
   L-Lactate + NAD+ <-> H+ + NADH + Pyruvate  (cytosol)
   Genes: k141_167_30

5. Pyruvate dehydrogenase (PDH), EC 1.2.1.51, 1.2.4.1, 1.8.1.4, 2.3.1.12
   CoA + NAD+ + Pyruvate -> Acetyl-CoA + CO2 + NADH  (cytosol)
   Genes: k141_104_226

6. Pyruvate-ferredoxin oxidoreductase (POR_syn), EC 1.2.7.1, 1.2.7.11
   CoA + 2 Oxidized ferredoxin + Pyruvate -> Acetyl-CoA + CO2 + 2 Reduced ferredoxin + H+  (cytosol)
   Genes: k141_89_54 or (k141_106_110 and k141_106_111 and k141_106_113 and k141_89_54)

7. Glucose-1-phosphatase (G1PP), EC 3.1.3.10
   D-Glucose 1-phosphate + H2O -> D-Glucose + Phosphate  (cytosol)
   Genes: k141_24_20

8. Aldose 1-epimerase (glucose) (GALM1)
   D-Glucose (glc__bD_c) <-> D-Glucose (glc__D_c)  (cytosol)
   Genes: k141_106_128

9. GalMr_2
   Alpha D-glucose <-> D-Glucose  (cytosol)
   Genes: k141_89_39

10. Hexokinase (D-glucose:ATP) (HEX1), EC 2.7.1.1, 2.7.1.2
   ATP + D-Glucose -> ADP + D-Glucose 6-phosphate + H+  (cytosol)
   Genes: k141_23_6 or k141_49_78

11. Glucose-6-phosphate isomerase (PGI), EC 5.3.1.9
   D-Glucose 6-phosphate <-> D-Fructose 6-phosphate  (cytosol)
   Genes: k141_23_13

12. Fructose 6-phosphate aldolase (F6PA), EC 4.1.2
   D-Fructose 6-phosphate <-> Dihydroxyacetone + Glyceraldehyde 3-phosphate  (cytosol)
   Genes: k141_24_105

13. Fructose-bisphosphate aldolase (FBA), EC 4.1.2.13
   D-Fructose 1,6-bisphosphate <-> Dihydroxyacetone phosphate + Glyceraldehyde 3-phosphate  (cytosol)
   Genes: k141_48_110 or k141_97_55

14. Triose-phosphate isomerase (TPI), EC 5.3.1.1
   Dihydroxyacetone phosphate <-> Glyceraldehyde 3-phosphate  (cytosol)
   Genes: k141_6_8 or k141_99_9

15. Glyceraldehyde-3-phosphate dehydrogenase (GAPD), EC 1.2.1.12, 1.2.1.59
   Glyceraldehyde 3-phosphate + NAD+ + Phosphate <-> 3-Phospho-D-glyceroyl phosphate + H+ + NADH  (cytosol)
   Genes: k141_102_50

16. Phosphoglycerate kinase (PGK), EC 2.7.2.3
   3-Phospho-D-glycerate + ATP <-> 3-Phospho-D-glyceroyl phosphate + ADP  (cytosol)
   Genes: k141_6_8

17. GD3P2
   Glyceraldehyde 3-phosphate + H2O + NADP+ -> 3-Phospho-D-glycerate + 2 H+ + NADPH  (cytosol)
   Genes: k141_102_31

18. Phosphoglycerate mutase (PGM), EC 5.4.2.1, 5.4.2.11, 5.4.2.12
   D-Glycerate 2-phosphate <-> 3-Phospho-D-glycerate  (cytosol)
   Genes: k141_0_38 or k141_48_108 or k141_48_134 or k141_64_28

19. Glucose 6 phosphate isomerase (G6PI3), EC 5.3.1.9
   Beta D glucose 6 phosphate <-> D-Fructose 6-phosphate  (cytosol)
   Genes: k141_23_13

20. Phosphofructokinase (PFK), EC 2.7.1.11
   ATP + D-Fructose 6-phosphate -> ADP + D-Fructose 1,6-bisphosphate + H+  (cytosol)
   Genes: k141_104_154 or k141_106_97 or k141_48_71

21. Fructose-bisphosphatase (FBP), EC 3.1.3.11
   D-Fructose 1,6-bisphosphate + H2O -> D-Fructose 6-phosphate + Phosphate  (cytosol)
   Genes: k141_126_55 or k141_24_20 or k141_24_94 or k141_62_25

22. Glucose-6-phosphateisomerase,glycosome (PGI1c)
   Alpha-D-glucose 6 phosphate <-> D-Fructose 6-phosphate  (cytosol)
   Genes: k141_23_13

23. Glycine-cleavage complex (GCCc), EC 1.8.1.4
   Dihydrolipolprotein H2S2X + NAD+ -> H+ + Lipoylprotein S2X + NADH  (cytosol)
   Genes: k141_104_226 or (k141_104_226 and k141_38_67 and k141_74_14)

24. Glucose-1-phosphate adenylyltransferase (GLGC), EC 2.7.7.27
   ATP + D-Glucose 1-phosphate + H+ -> ADPglucose + Diphosphate  (cytosol)
   Genes: k141_166_67 or k141_23_83

25. Glucokinase/hexokinase (glc-A) (GLUKA_1)
   ATP + Alpha D-glucose -> ADP + Alpha-D-glucose 6 phosphate + H+  (cytosol)
   Genes: k141_23_6

26. Phosphoglucomutase (PGCM), EC 5.4.2.2, 5.4.2.5
   D-Glucose 1-phosphate <-> Alpha-D-glucose 6 phosphate  (cytosol)
   Genes: k141_89_37

27. Phosphoenolpyruvate carboxykinase (GTP) (PEPCK_re), EC 4.1.1.32
   GTP + Oxaloacetate -> CO2 + GDP + Phosphoenolpyruvate  (cytosol)
   Genes: k141_104_97

28. 1,4-alpha-glucan branching enzyme (glycogen -> bglycogen) (GLBRAN2), EC 2.4.1.18
   Glycogen C6H10O5 -> Branching glycogen  (cytosol)
   Genes: k141_24_91

29. Glycogen debranching enzyme (bglycogen -> glycogen) (GLDBRAN2), EC 2.4.1.18
   Branching glycogen -> Glycogen C6H10O5  (cytosol)
   Genes: k141_38_82 or k141_64_23

Genes: k141_22_5, k141_95_19, k141_174_23, k141_24_105, k141_48_110, k141_97_55, k141_126_55, k141_24_20, k141_24_94, k141_62_25, k141_23_13, k141_106_128, k141_102_50, k141_104_226, k141_38_67, k141_74_14, k141_102_31, k141_24_91, k141_38_82, k141_64_23, k141_166_67, k141_23_83, k141_23_6, k141_89_39, k141_49_78, k141_167_30, k141_104_97, k141_104_154, k141_106_97, k141_48_71, k141_89_37, k141_6_8, k141_0_38, k141_48_108, k141_48_134, k141_64_28, k141_89_54, k141_106_110, k141_106_111, k141_106_113, k141_104_164, k141_104_22, k141_99_9